AGORA2 Streptococcus oralis SK10: Peptide metabolism
Organism: Streptococcus oralis SK10
19 reactions and 4 genes.

1. alpha-Amino-acid-ester aminoacylhydrolase (AAEAAH)
   alpha-Amino acid ester + H2O <-> alpha-Amino acid + H+ + alcohol  (cytosol)
   Genes: WP_000290637.1

2. Hydrolysis of L-alanyl-L-aspartate (ALAASP1c), EC 3.4.11.23
   L-alanyl-L-aspartate + H2O <-> L-alanine + L-aspartate  (cytosol)
   Genes: (WP_000631558.1 or HMPREF1113_RS08045) or HMPREF1113_RS05405

3. Hydrolysis of L-alanyl-L-glutamine (ALAGLN1c), EC 3.4.11.23
   L-alanyl-L-glutamine + H2O <-> L-alanine + L-glutamine  (cytosol)
   Genes: (WP_000631558.1 or HMPREF1113_RS08045) or HMPREF1113_RS05405

4. Hydrolysis of L-alanyl-L-glutamate (ALAGLU1c), EC 3.4.11.23
   L-alanyl-L-glutamate + H2O <-> L-alanine + L-glutamate  (cytosol)
   Genes: (HMPREF1113_RS08045 or WP_000631558.1) or HMPREF1113_RS05405

5. Hydrolysis of L-alanylglycine (ALAGLY1c), EC 3.4.11.23
   L-alanylglycine + H2O <-> L-alanine + Glycine  (cytosol)
   Genes: (HMPREF1113_RS08045 or WP_000631558.1) or HMPREF1113_RS05405

6. Hydrolysis of L-alanyl-L-histidine (ALAHIS1c), EC 3.4.11.23
   L-alanyl-L-histidine + H2O <-> L-alanine + L-histidine  (cytosol)
   Genes: (WP_000631558.1 or HMPREF1113_RS08045) or HMPREF1113_RS05405

7. Hydrolysis of L-alanyl-L-leucine (ALALEU1c), EC 3.4.11.23
   L-alanyl-L-leucine + H2O <-> L-alanine + L-leucine  (cytosol)
   Genes: (WP_000631558.1 or HMPREF1113_RS08045) or HMPREF1113_RS05405

8. Hydrolysis of L-alanyl-L-threonine (ALATHR1c), EC 3.4.11.23
   L-alanyl-L-threonine + H2O <-> L-alanine + L-threonine  (cytosol)
   Genes: (HMPREF1113_RS08045 or WP_000631558.1) or HMPREF1113_RS05405

9. Hydrolysis of L-methionyl-L-alanine (METALA1c), EC 3.4.11.23
   H2O + L-methionyl-L-alanine <-> L-alanine + L-methionine  (cytosol)
   Genes: (HMPREF1113_RS08045 or WP_000631558.1) or HMPREF1113_RS05405

10. Hydrolysis of Glycyl-L-methionine (GLYMET1c), EC 3.4.11.23
   Glycyl-L-methionine + H2O <-> Glycine + L-methionine  (cytosol)
   Genes: (WP_000631558.1 or HMPREF1113_RS08045) or HMPREF1113_RS05405

11. Hydrolysis of Glycyl-L-asparagine (GLYASN1c), EC 3.4.11.23
   Glycyl-L-asparagine + H2O <-> L-asparagine + Glycine  (cytosol)
   Genes: (WP_000631558.1 or HMPREF1113_RS08045) or HMPREF1113_RS05405

12. Hydrolysis of Glycyl-L-aspartate (GLYASP1c), EC 3.4.11.23
   Glycyl-L-aspartate + H2O <-> L-aspartate + Glycine  (cytosol)
   Genes: (HMPREF1113_RS08045 or WP_000631558.1) or HMPREF1113_RS05405

13. Hydrolysis of Glycyl-L-glutamine (GLYGLN1c), EC 3.4.11.23
   Glycyl-L-glutamine + H2O <-> L-glutamine + Glycine  (cytosol)
   Genes: (HMPREF1113_RS08045 or WP_000631558.1) or HMPREF1113_RS05405

14. Hydrolysis of Glycyl-L-glutamate (GLYGLU1c), EC 3.4.11.23
   Glycyl-L-glutamate + H2O <-> L-glutamate + Glycine  (cytosol)
   Genes: (HMPREF1113_RS08045 or WP_000631558.1) or HMPREF1113_RS05405

15. Hydrolysis of Glycylleucine (GLYLEUHYDROc), EC 3.4.11.2
   Glycylleucine + H2O <-> Glycine + L-leucine  (cytosol)
   Genes: (WP_000631558.1 or HMPREF1113_RS08045) or HMPREF1113_RS05405

16. Hydrolysis of Glycylphenylalanine (GLYPHEHYc), EC 3.4.11.2
   Glycylphenylalanine + H2O <-> Glycine + L-phenylalanine  (cytosol)
   Genes: (WP_000631558.1 or HMPREF1113_RS08045) or HMPREF1113_RS05405

17. Hydrolysis of Prolylglycine (GLYPROPRO1c), EC 3.4.13.18
   Glycylproline + H2O <-> Glycine + L-proline  (cytosol)
   Genes: (WP_000631558.1 or HMPREF1113_RS08045) or HMPREF1113_RS05405

18. Hydrolysis of Glycyl-L-tyrosine (GLYTYR1c), EC 3.4.11.23
   Glycyl-L-tyrosine + H2O <-> Glycine + L-tyrosine  (cytosol)
   Genes: (WP_000631558.1 or HMPREF1113_RS08045) or HMPREF1113_RS05405

19. Gly-Cys aminopeptidase (AMPTASEGC)
   Gly-Cys + H2O -> L-cysteine + Glycine  (cytosol)
   Genes: (HMPREF1113_RS08045 or WP_000631558.1) or HMPREF1113_RS05405